One subsystem of Lactobacillus salivarius strain 01M14315 (Tjmoutinho/Lactobacillus), a genome-scale metabolic model of Ligilactobacillus salivarius: 3 reactions and 3 genes.
The model file names no subsystems; reactions are grouped by the subsystem or pathway that their identifiers have in BiGG, VMH, KEGG or MetaCyc, so a group may be only a fragment of its pathway.

1. glutamate racemase, EC 5.1.1.3
   L-Glutamate <=> D-Glutamate  (cytosol)
   Genes: 1624__SBML_DOTHSBML_DOT__peg_._595 or 1624__SBML_DOTHSBML_DOT__peg_._620

2. UDP-N-acetylmuramoyl-L-alanine:D-glutamate ligase(ADP-forming), EC 6.3.2.9
   ATP + D-Glutamate + UDP-N-acetylmuramoyl-L-alanine => ADP + Phosphate + H+ + UDP-N-acetylmuramoyl-L-alanyl-D-glutamate  (cytosol)
   Genes: 1624__SBML_DOTHSBML_DOT__peg_._793

3. UDP-N-acetylmuramate:L-alanine ligase (ADP-forming), EC 6.3.2.8
   ATP + L-Alanine + UDP-MurNAc => ADP + Phosphate + H+ + UDP-N-acetylmuramoyl-L-alanine  (cytosol)

Subsystem: D-Glutamine and D-glutamate metabolism